iGC535_input (zoey-rw/soil_microbe_GEMs): genome-scale metabolic model of an organism or community that the file does not name
File iGC535_input.xml in the GitHub repository zoey-rw/soil_microbe_GEMs.

The model has 1149 reactions, 1114 metabolites and 532 genes. Metabolites by compartment: cytosol 758, periplasm 233, extracellular space 123.
The model file names no subsystems; reactions are grouped by the subsystem or pathway that their identifiers have in BiGG, VMH, KEGG or MetaCyc, so a group may be only a fragment of its pathway.

Subsystems (reactions, genes):
- Transport, Inner Membrane: 144, 44
- Cofactor and Prosthetic Group Biosynthesis: 138, 112
- Cell Envelope Biosynthesis: 111, 37
- Exchange and demand reactions: 109, 0
- Glycerophospholipid metabolism: 81, 11
- Nucleotide Salvage Pathway: 65, 25
- Transport, Outer Membrane Porin: 51, 3
- Inorganic Ion Transport and Metabolism: 39, 28
- Murein Recycling: 27, 14
- Transport: 26, 17
- Purine and Pyrimidine Biosynthesis: 23, 25
- Membrane Lipid Metabolism: 21, 10
- Arginine and proline metabolism: 20, 19
- Tyrosine, Tryptophan, and Phenylalanine Metabolism: 19, 20
- Alternate Carbon Metabolism: 19, 19
- tRNA charging: 17, 20
- Glycolysis / Gluconeogenesis: 16, 22
- Valine, leucine, and isoleucine metabolism: 15, 10
- Threonine and Lysine Metabolism: 14, 15
- Vitamins and Cofactor Biosynthesis: 11, 3
- Methionine Metabolism: 11, 10
- Oxidative Phosphorylation: 11, 33
- Reactions with no subsystem: 10, 10
- Histidine metabolism: 10, 12
- Pentose phosphate pathway: 10, 8
- Folate Metabolism: 10, 13
- Citric Acid Cycle: 9, 16
- Cysteine Metabolism: 9, 14
- Murein Biosynthesis: 9, 6
- Glycine and Serine Metabolism: 6, 9
- Pyruvate metabolism: 5, 6
- Alanine and Aspartate Metabolism: 5, 6
- Intracellular demand: 4, 0
- Anaplerotic Reactions: 4, 5
- Lipopolysaccharide Biosynthesis / Recycling: 4, 2
- Metabolite Repair: 4, 1
- Transport, Outer Membrane: 4, 2
- Nicotinate and nicotinamide metabolism: 3, 1
- Glutamate metabolism: 3, 3
- Amino Acid Metabolism: 3, 2
- Nucleotide Metabolism: 2, 2
- Biomass and maintenance functions: 2, 16
- Butanoate metabolism: 2, 4
- Folate biosynthesis: 2, 2
- Riboflavin metabolism: 2, 2
- Fatty acid activation: 2, 4
- Teichoic acid biosynthesis: 2, 0
- Energy Metabolism: 2, 3
- Central Metabolism: 2, 3
- ROS Detoxification: 2, 2
- Nucleotides: 2, 1
- Purine metabolism: 2, 1
- iron metabolism: 2, 2
- Calvin cycle/Pentose phosphate pathway: 2, 2
- IMP Biosynthesis: 1, 1
- Nitrogen metabolism: 1, 1
- Phenylalanine, tyrosine and tryptophan biosynthesis: 1, 2
- Sulfur metabolism: 1, 1
- Wood Ljungadhl Pathway: 1, 1
- Porphyrin and chlorophyll metabolism: 1, 1
- Fatty Acid Degradation: 1, 4
- Cholesterol metabolism: 1, 1
- Glycine, serine and threonine metabolism: 1, 2
- One carbon pool by folate: 1, 2
- NAD Metabolism: 1, 1
- Selenoamino acid metabolism: 1, 1
- Aminosugar metabolism: 1, 2
- Benzoate degradation: 1, 2
- Methylglyoxal Metabolism: 1, 1
- Glutathione metabolism: 1, 1
- Cofactor and Prosthetic Group Metabolism: 1, 3
- Fructose and mannose metabolism: 1, 1
- Aromatic Compound degradation: 1, 2
- Carbon fixation: 1, 2
- Glyoxylate and dicarboxylate metabolism: 1, 4

Biomass reaction Clostridium ljungdahlii biomass objective function (iAF1xxx) - WT - with 46.666 GAM estimate: 0.000202349 10-Formyltetrahydrofolate [cytosol] + 0.000202349 5-Methyltetrahydrofolate [cytosol] + 0.000253163 Acetyl-CoA [cytosol] + 0.000202349 Adenosylcobalamin [cytosol] + 0.381044 L-Alanine [cytosol] + 0.000202349 S-Adenosyl-L-methionine [cytosol] + 0.264721 L-Arginine [cytosol] + 0.148704 L-Asparagine [cytosol] + 0.218987 L-Aspartate [cytosol] + 46.7141 ATP [cytosol] + 1.81479e-06 Biotin [cytosol] + 0.00462589 Calcium [cytosol] + 0.000202349 Chorismate [cytosol] + 0.00462589 Chloride [cytosol] + 0.00242183 Cardiolipin (tetratetradecanoyl, n-C14:0) [cytosol] + 0.00731087 Cardiolipin (tetrahexadecanoyl, n-C16:0) [cytosol] + 0.0107054 Cardiolipin (tetrahexadec-9-enoyl, n-C16:1) [cytosol] + 0.000427382 Cardiolipin (tetraoctadec-11-enoyl, n-C18:1) [cytosol] + 0.000151535 Coenzyme A [cytosol] + 2.26848e-05 Co2+ [cytosol] + 0.0367349 CTP [cytosol] + 0.000629731 Copper [cytosol] + 0.0419466 L-Cysteine [cytosol] + 0.026466 DATP [cytosol] + 0.0118905 DCTP [cytosol] + 0.0118905 DGTP [cytosol] + 0.026466 DTTP [cytosol] + 0.000202349 Flavin adenine dinucleotide oxidized [cytosol] + 0.012542 Fe2+ [cytosol] + 0.177327 L-Glutamine [cytosol] + 0.246431 L-Glutamate [cytosol] + 0.29781 Glycine [cytosol] + 0.0591848 GTP [cytosol] + 42.656 H2O [cytosol] + 0.103064 L-Histidine [cytosol] + 0.263968 L-Isoleucine [cytosol] + 0.173475 Potassium [cytosol] + 0.438552 L-Leucine [cytosol] + 0.16992 L-Lysine [cytosol] + 2.81292e-05 Malonyl CoA [cytosol] + 0.100594 L-Methionine [cytosol] + 0.00770922 Magnesium [cytosol] + 0.000202349 5,10-Methylenetetrahydrofolate [cytosol] + 0.000614306 Manganese [cytosol] + 6.35176e-06 Molybdate [cytosol] + 0.00585904 Two linked disacharide tetrapeptide murein units (uncrosslinked, middle of chain) [extracellular space] + 0.00593254 Two disacharide linked murein units, tetrapeptide corsslinked tetrapeptide (A2pm->D-ala) (middle of chain) [extracellular space] + 0.000732267 Three disacharide linked murein units (tetrapeptide crosslinked tetrapeptide (A2pm->D-ala) & tetrapeptide corsslinked tetrapeptide (A2pm->D-ala)) (middle of chain) [extracellular space] + 0.00162151 Nicotinamide adenine dinucleotide [cytosol] + 4.08327e-05 Nicotinamide adenine dinucleotide - reduced [cytosol] + 0.000101628 Nicotinamide adenine dinucleotide phosphate [cytosol] + 0.000303977 Nicotinamide adenine dinucleotide phosphate - reduced [cytosol] + 0.0115647 Ammonium [cytosol] + 0.0363366 Phosphatidylethanolamine (ditetradecanoyl, n-C14:0) [cytosol] + 0.109669 Phosphatidylethanolamine (dihexadecanoyl, n-C16:0) [cytosol] + 0.16059 Phosphatidylethanolamine (dihexadec-9enoyl, n-C16:1) [cytosol] + 0.00641527 Phosphatidylethanolamine (dioctadec-11-enoyl, n-C18:1) [cytosol] + 0.00872005 Phosphatidylglycerol (ditetradecanoyl, n-C14:0) [cytosol] + 0.026319 Phosphatidylglycerol (dihexadecanoyl, n-C16:0) [cytosol] + 0.0385406 Phosphatidylglycerol (dihexadec-9-enoyl, n-C16:1) [cytosol] + 0.00153894 Phosphatidylglycerol (dioctadec-11-enoyl, n-C18:1) [cytosol] + 0.161805 L-Phenylalanine [cytosol] + 0.190096 L-Proline [cytosol] + 0.000202349 Pyridoxal 5'-phosphate [cytosol] + 0.000202349 Riboflavin [cytosol] + 0.251259 L-Serine [cytosol] + 0.00385461 Sulfate [cytosol] + 0.0140038 Glycerol teichoic acid (n=25), unlinked, D-ala (specific CL) [cytosol] + 0.000202349 5,6,7,8-Tetrahydrofolate [cytosol] + 0.000202349 Thiamine diphosphate [cytosol] + 0.226998 L-Threonine [cytosol] + 0.0560822 L-Tryptophan [cytosol] + 0.117348 L-Tyrosine [cytosol] + 4.99067e-05 Undecaprenyl diphosphate [cytosol] + 0.0396513 UTP [cytosol] + 0.276297 L-Valine [cytosol] + 0.000302162 Zinc [cytosol] => 46.666 ADP [cytosol] + 46.666 H+ [cytosol] + 46.6618 Phosphate [cytosol] + 0.286968 Diphosphate [cytosol]